Phosphatidylcholine Biosynthesis PC(14:1(9Z)/14:1(11Z)) (SMP0002570, PW002840)

Organism: Saccharomyces cerevisiae
Category: Metabolite Pathway / Metabolic

Summary:
Phosphatidyl ethanolamine reacts with S-adenosylmethionine through a phosphatdylethanolamine N-methyltransferase resulting in the release of hydrogen ion and S-adenosylhomocysteine an a PE-NMe. The PE-NMe reacts with S'-adenosylmethionine through a phosphotidyl-N-methylethanolamine N-methyltransferase resulting in the release of hydrogen ion, s-adenosylhomocysteine and PE-NMe2. The PE-NMe2 reacts with s-adenosylmethionine through a phosphotidyl-N-methylethanolamine N-methyltransferase resuilting in the release of hydrogen ion, s-adenosylhomocysteine and PC

Steps:
1. PE(14:1(9Z)/14:1(11Z)) + S-Adenosylmethionine => S-Adenosylhomocysteine + Hydrogen Ion + PE-NMe(14:1(9Z)/14:1(11Z)); enzyme: Phosphatidylethanolamine N-methyltransferase (CHO2); EC 2.1.1.17
2. PE-NMe(14:1(9Z)/14:1(11Z)) + S-Adenosylmethionine => S-Adenosylhomocysteine + PE-NMe2(14:1(9Z)/14:1(11Z)) + Hydrogen Ion; enzyme: Phosphatidyl-N-methylethanolamine N-methyltransferase (OPI3); EC 2.1.1.17,2.1.1.71
3. PE-NMe2(14:1(9Z)/14:1(11Z)) + S-Adenosylmethionine => S-Adenosylhomocysteine + Hydrogen Ion + PC(14:1(9Z)/14:1(11Z)); enzyme: Phosphatidyl-N-methylethanolamine N-methyltransferase (OPI3)

Proteins:
Phosphatidyl-N-methylethanolamine N-methyltransferase (OPI3, P05375); Phosphatidylethanolamine N-methyltransferase (CHO2, P05374)

Metabolites:
Hydrogen Ion; PC(14:1(9Z)/14:1(11Z)); PE(14:1(9Z)/14:1(11Z)); PE-NMe(14:1(9Z)/14:1(11Z)); PE-NMe2(14:1(9Z)/14:1(11Z)); S-Adenosylhomocysteine; S-Adenosylmethionine

References:
PMID 20656373, PMID 11115895, PMID 16246068, PMID 8585325, PMID 2445736, PMID 9169869, PMID 8840504, PMID 8641269